Fatty acid metabolism - Halorarum salinum
KEGG pathway halu01212
Organism: Halorarum salinum (Prokaryotes > Archaea > Methanobacteriota > Halorarum)
Derived from the reference map by orthology, which does not show that the pathway is active here.
Only part of this genome's gene assignments is listed here.
Class: Pathway map

## beta-Oxidation (module M00087, partly present)
(1) Palmitoyl-CoA => trans-Hexadec-2-enoyl-CoA. Palmitoyl-CoA + FAD <=> trans-Hexadec-2-enoyl-CoA + FADH2 (R01279, EC 1.3.8.7). Catalysed by acyl-CoA dehydrogenase: HUG12_10715, HUG12_17975, HUG12_20370.
(2) trans-Hexadec-2-enoyl-CoA <=> (S)-3-Hydroxyhexadecanoyl-CoA. Reaction R04738.
(3) (S)-3-Hydroxyhexadecanoyl-CoA <=> 3-Oxopalmitoyl-CoA. Reaction R04737.
(4) 3-Oxopalmitoyl-CoA <=> Tetradecanoyl-CoA + Acetyl-CoA. Tetradecanoyl-CoA + Acetyl-CoA <=> CoA + 3-Oxopalmitoyl-CoA (R03991, EC 2.3.1.16). Catalysed by acetyl-CoA acyltransferase: HUG12_05785.
(5) Tetradecanoyl-CoA => trans-Tetradec-2-enoyl-CoA. Tetradecanoyl-CoA + FAD <=> trans-Tetradec-2-enoyl-CoA + FADH2 (R03990, EC 1.3.8.7). Catalysed by acyl-CoA dehydrogenase: HUG12_10715, HUG12_17975, HUG12_20370.
(6) trans-Tetradec-2-enoyl-CoA <=> (S)-3-Hydroxytetradecanoyl-CoA. Reaction R04740.
(7) (S)-3-Hydroxytetradecanoyl-CoA <=> 3-Oxotetradecanoyl-CoA. Reaction R04739.
(8) 3-Oxotetradecanoyl-CoA <=> Lauroyl-CoA + Acetyl-CoA. Lauroyl-CoA + Acetyl-CoA <=> CoA + 3-Oxotetradecanoyl-CoA (R03858, EC 2.3.1.16). Catalysed by acetyl-CoA acyltransferase: HUG12_05785.
(9) Lauroyl-CoA => 2-trans-Dodecenoyl-CoA. Lauroyl-CoA + FAD <=> 2-trans-Dodecenoyl-CoA + FADH2 (R03857, EC 1.3.8.7). Catalysed by acyl-CoA dehydrogenase: HUG12_10715, HUG12_17975, HUG12_20370.
(10) 2-trans-Dodecenoyl-CoA <=> (S)-3-Hydroxydodecanoyl-CoA. Reaction R04170.
(11) (S)-3-Hydroxydodecanoyl-CoA <=> 3-Oxododecanoyl-CoA. Reaction R04741.
(12) 3-Oxododecanoyl-CoA <=> Decanoyl-CoA + Acetyl-CoA. Decanoyl-CoA + Acetyl-CoA <=> CoA + 3-Oxododecanoyl-CoA (R04742, EC 2.3.1.16). Catalysed by acetyl-CoA acyltransferase: HUG12_05785.
(13) Decanoyl-CoA => trans-Dec-2-enoyl-CoA. Decanoyl-CoA + FAD <=> trans-Dec-2-enoyl-CoA + FADH2 (R04754, EC 1.3.8.7). Catalysed by acyl-CoA dehydrogenase: HUG12_10715, HUG12_17975, HUG12_20370.
(14) trans-Dec-2-enoyl-CoA <=> (S)-Hydroxydecanoyl-CoA. Reaction R04744.
(15) (S)-Hydroxydecanoyl-CoA <=> 3-Oxodecanoyl-CoA. Reaction R04743.
(16) 3-Oxodecanoyl-CoA <=> Octanoyl-CoA + Acetyl-CoA. Octanoyl-CoA + Acetyl-CoA <=> CoA + 3-Oxodecanoyl-CoA (R03778, EC 2.3.1.16). Catalysed by acetyl-CoA acyltransferase: HUG12_05785.
(17) Octanoyl-CoA => trans-Oct-2-enoyl-CoA. Octanoyl-CoA + FAD <=> trans-Oct-2-enoyl-CoA + FADH2 (R03777, EC 1.3.8.7). Catalysed by acyl-CoA dehydrogenase: HUG12_10715, HUG12_17975, HUG12_20370.
(18) trans-Oct-2-enoyl-CoA <=> (S)-3-Hydroxyoctanoyl-CoA. Reaction R04746.
(19) (S)-3-Hydroxyoctanoyl-CoA <=> 3-Oxooctanoyl-CoA. Reaction R04745.
(20) 3-Oxooctanoyl-CoA <=> Hexanoyl-CoA + Acetyl-CoA. Hexanoyl-CoA + Acetyl-CoA <=> CoA + 3-Oxooctanoyl-CoA (R04747, EC 2.3.1.16). Catalysed by acetyl-CoA acyltransferase: HUG12_05785.
(21) Hexanoyl-CoA => trans-Hex-2-enoyl-CoA. Hexanoyl-CoA + FAD <=> trans-Hex-2-enoyl-CoA + FADH2 (R04751, EC 1.3.8.1, 1.3.8.7). Catalysed by butyryl-CoA dehydrogenase: HUG12_20045; acyl-CoA dehydrogenase: HUG12_10715, HUG12_17975, HUG12_20370.
(22) trans-Hex-2-enoyl-CoA <=> (S)-Hydroxyhexanoyl-CoA. Reaction R04749.
(23) (S)-Hydroxyhexanoyl-CoA <=> 3-Oxohexanoyl-CoA. Reaction R04748.
(24) 3-Oxohexanoyl-CoA <=> Butanoyl-CoA + Acetyl-CoA. Acetyl-CoA + Butanoyl-CoA <=> CoA + 3-Oxohexanoyl-CoA (R01177, EC 2.3.1.16, 2.3.1.9). Catalysed by acetyl-CoA C-acetyltransferase: HUG12_13440, HUG12_17630, HUG12_19855, HUG12_20205; acetyl-CoA acyltransferase: HUG12_05785.
(25) Butanoyl-CoA <=> Crotonoyl-CoA. Butanoyl-CoA + FAD <=> FADH2 + Crotonoyl-CoA (R01175, EC 1.3.8.1, 1.3.8.7). Catalysed by butyryl-CoA dehydrogenase: HUG12_20045; acyl-CoA dehydrogenase: HUG12_10715, HUG12_17975, HUG12_20370.
(26) Crotonoyl-CoA <=> (S)-3-Hydroxybutanoyl-CoA. Reaction R03026.
(27) (S)-3-Hydroxybutanoyl-CoA <=> Acetoacetyl-CoA. Reaction R01975.
(28) Acetoacetyl-CoA <=> Acetyl-CoA. 2 Acetyl-CoA <=> CoA + Acetoacetyl-CoA (R00238, EC 2.3.1.16, 2.3.1.9). Catalysed by acetyl-CoA C-acetyltransferase: HUG12_13440, HUG12_17630, HUG12_19855, HUG12_20205; acetyl-CoA acyltransferase: HUG12_05785.

## Further reactions
- Acetyl-CoA => Malonyl-CoA. ATP + Acetyl-CoA + HCO3- <=> ADP + Orthophosphate + Malonyl-CoA (R00742, EC 6.4.1.2). Catalysed by acetyl-CoA/propionyl-CoA/long-chain acyl-CoA carboxylase, biotin carboxylase, biotin carboxyl carrier protein: HUG12_13740.
